AGORA 1.03 Lactobacillus paracasei subsp. paracasei ATCC 25302: Citric acid cycle
Organism: Lactobacillus paracasei subsp. paracasei ATCC 25302
8 reactions and 9 genes.

1. Citrate Lyase, EC 4.1.3.6
   Citrate → acetate + Oxaloacetate  (cytosol)
   Genes: 525337.3.peg.2134 and 525337.3.peg.2135 and 525337.3.peg.2136

2. phosphoenolpyruvate carboxykinase
   ATP + Oxaloacetate ⇌ ADP + CO2 + Phosphoenolpyruvate  (cytosol)
   Genes: 525337.3.peg.676

3. fumarate reductase, EC 1.3.99.1
   2-Demethylmenaquinol 8 + Fumarate → 2-Demethylmenaquinone 8 + Succinate  (cytosol)
   Genes: 525337.3.peg.1169

4. succinate dehydrogenase (irreversible)
   Ubiquinone-8 + Succinate → Fumarate + Ubiquinol-8  (cytosol)
   Genes: 525337.3.peg.1169

5. fumarate reductase
   Fumarate + Ubiquinol-8 → Ubiquinone-8 + Succinate  (cytosol)

6. Fumarase, EC 4.2.1.2
   Fumarate + H2O ⇌ (S)-malate(2-)  (cytosol)
   Genes: 525337.3.peg.1406

7. malic enzyme (NAD), EC 1.1.1.38, 1.1.1.39
   (S)-malate(2-) + NAD+ → CO2 + NADH + pyruvate  (cytosol)
   Genes: 525337.3.peg.1806 or 525337.3.peg.2458

8. pyruvate carboxylase, EC 6.4.1.1
   ATP + Bicarbonate + pyruvate → ADP + H+ + Oxaloacetate + phosphate  (cytosol)
   Genes: 525337.3.peg.145

Genes: 525337.3.peg.2134, 525337.3.peg.2135, 525337.3.peg.2136, 525337.3.peg.1169, 525337.3.peg.1406, 525337.3.peg.1806, 525337.3.peg.2458, 525337.3.peg.145, 525337.3.peg.676